Alanine and aspartate metabolism in Bacillus cereus AH1134
Subsystem of AGORA2 Bacillus cereus AH1134, a genome-scale metabolic model of Bacillus cereus AH1134, version 2.01. It holds 16 reactions and 41 genes.

1. L-alanine dehydrogenase (ALAD_L), EC 1.4.1.1
   L-alanine + H2O + NAD+ → H+ + NADH + Ammonium + Pyruvate  (cytosol)
   Genes: 405533.4.255.peg or 405533.4.2258.peg

2. ala-L[c]:3-oxopropanoate aminotransferase (L_ALAOPAT), EC 2.6.1.18
   2-methyl-3-oxopropanoate + L-alanine ⇌ (S)-3-aminoisobutyric acid + Pyruvate  (cytosol)
   Genes: WP_000312924.1 or WP_000648387.1
   MetaNetX MNXR6030

3. Alanine Racemase (ALAR), EC 5.1.1.1
   L-alanine ⇌ D-alanine  (cytosol)
   Genes: 405533.4.4770.peg or 405533.4.5020.peg
   Rhea 20252; KEGG R00401; MetaNetX MNXR95693

4. D-alanine--D-alanine ligase (EC 6.3.2.4) (ALAALA)
   2 D-alanine + ATP → ADP + D-Alanyl-D-alanine + H+ + phosphate  (cytosol)
   MetaNetX MNXR614

5. D-Amino acid dehydrogenase (DAAD), EC 1.4.99.1
   D-alanine + FAD + H2O → FADH2 + Ammonium + Pyruvate  (cytosol)
   Genes: BCAH1134_RS23200
   MetaNetX MNXR82105

6. D-Aspartate:2-oxoglutarate aminotransferase (DASPAT)
   4-hydroxy-2-oxoglutarate(2-) + D-aspartate ⇌ erythro-4-hydroxy-L-glutamate(1-) + Oxaloacetate  (cytosol)
   Genes: WP_000312924.1 or WP_000648387.1

7. Aspartate Transaminase (ASPTA), EC 2.6.1.1
   2-Oxoglutarate + L-aspartate ⇌ L-glutamate + Oxaloacetate  (cytosol)
   Genes: 405533.4.1139.peg or 405533.4.1875.peg or 405533.4.2522.peg or 405533.4.3468.peg or 405533.4.4616.peg or 405533.4.4617.peg or 405533.4.4849.peg or 405533.4.5149.peg or 405533.4.5176.peg or 405533.4.5231.peg or 405533.4.5232.peg or 405533.4.5504.peg or 405533.4.5758.peg or 405533.4.5813.peg
   Rhea 21827; KEGG R00355; MetaNetX MNXR96079

8. D-Aspartate Oxidase (DASPO1)
   D-aspartate + H2O + O2 → Hydrogen peroxide + Ammonium + Oxaloacetate  (cytosol)
   Genes: WP_001215260.1

9. N-Acetyl-L-Aspartate Amidohydrolase (NACASPAH), EC 3.5.1.15
   N-acetyl-L-aspartate(2-) + H2O → Acetate + L-aspartate  (cytosol)
   Genes: BCAH1134_RS21800
   MetaNetX MNXR101806

10. Argininosuccinate Synthase (ARGSS), EC 6.3.4.5
   L-aspartate + ATP + L-citrulline → AMP + N(omega)-(L-Arginino)succinate + H+ + Diphosphate  (cytosol)
   Genes: 405533.4.2265_23.peg
   Rhea 10935; KEGG R01954; MetaNetX MNXR95949

11. Argininosuccinate Lyase (ARGSL), EC 4.3.2.1
   N(omega)-(L-Arginino)succinate ⇌ L-arginine + Fumarate  (cytosol)
   Genes: 405533.4.1344_26.peg or 405533.4.2264_26.peg or 405533.4.3_25.peg
   Rhea 24023; KEGG R01086; MetaNetX MNXR95948

12. Asparagine Synthase (Glutamine-Hydrolysing) (ASNS1), EC 6.3.5.4
   L-aspartate + ATP + L-glutamine + H2O → AMP + L-asparagine + L-glutamate + H+ + Diphosphate  (cytosol)
   Genes: 405533.4.3315_11.peg or 405533.4.4366_12.peg or 405533.4.5526_13.peg or 405533.4.819_14.peg
   Rhea 12231; KEGG R00578; MetaNetX MNXR96059

13. L-Asparagine Amidohydrolase / Cyanoamino Acid Metabolism / Nitrogen Metabolism Ec:3.5.1.1 Ec:3.5.1.38 (r0127)
   L-asparagine + H2O → L-aspartate + Ammonium  (cytosol)
   Genes: 405533.4.1822_16.peg or 405533.4.3517_15.peg
   MetaNetX MNXR81754

14. asparagine synthetase (ASNS2), EC 6.3.1.1
   L-aspartate + ATP + Ammonium → AMP + L-asparagine + H+ + Diphosphate  (cytosol)
   Genes: 405533.4.3258.peg
   MetaNetX MNXR81756

15. L Aspartate ammonia ligase ADP forming, irreversible (ASPNH4Li)
   L-aspartate + ATP + Ammonium → ADP + L-asparagine + H+ + phosphate  (cytosol)
   Genes: WP_000287883.1

16. L-aspartase (ASPT), EC 4.3.1.1
   L-aspartate → Fumarate + Ammonium  (cytosol)
   Genes: BCAH1134_RS09190 or WP_001251927.1 or WP_000562132.1 or BCAH1134_RS01460 or BCAH1134_RS16420 or WP_000224195.1
   Rhea 16604; KEGG R00490; MetaNetX MNXR96099

Genes: 405533.4.255.peg, 405533.4.2258.peg, 405533.4.4770.peg, 405533.4.5020.peg, 405533.4.1344_26.peg, 405533.4.2264_26.peg, 405533.4.3_25.peg, 405533.4.2265_23.peg, 405533.4.3315_11.peg, 405533.4.4366_12.peg, 405533.4.5526_13.peg, 405533.4.819_14.peg, 405533.4.3258.peg, WP_000287883.1, BCAH1134_RS09190, WP_001251927.1, WP_000562132.1, BCAH1134_RS01460, BCAH1134_RS16420, WP_000224195.1, 405533.4.1139.peg, 405533.4.1875.peg, 405533.4.2522.peg, 405533.4.3468.peg, 405533.4.4616.peg, 405533.4.4617.peg, 405533.4.4849.peg, 405533.4.5149.peg, 405533.4.5176.peg, 405533.4.5231.peg, 405533.4.5232.peg, 405533.4.5504.peg, 405533.4.5758.peg, 405533.4.5813.peg, BCAH1134_RS23200, WP_000312924.1, WP_000648387.1, WP_001215260.1, BCAH1134_RS21800, 405533.4.1822_16.peg, 405533.4.3517_15.peg